blankName (saracardoso/Metabolic_Models): Isolated
Organism: Homo sapiens
21 reactions and 474 genes.

1. MAR08643, EC 3.1.1.1, 3.1.1.84, 3.1.1.56
   cocaine + H2O → benzoate + ecgonine-methyl ester + H+  (cytosol)
   Genes: CES5A or CES3 or CES2 or CES1
   KEGG R06728; MetaNetX MNXR110488

2. MAR08645, EC 3.1.1.84
   cocaine + H2O → benzoate + ecgonine-methyl ester + H+  (endoplasmic reticulum)
   Genes: CES2
   KEGG R06728; MetaNetX MNXR96850 Closed in the default model.

3. MAR09465, EC 3.2.1.10
   H2O + isomaltose → 2 glucose  (extracellular)
   Genes: SI
   Evidence: PMID 17194452
   KEGG R01718; MetaNetX MNXR101625, MNXR107140 Closed in the default model.

4. MAR09474, EC 2.1.1.6
   hippurate + SAM → H+ + O-methylhippurate + SAH  (cytosol)
   Genes: COMT or LRRC51 or TOMT
   Evidence: PMID 4436409
   MetaNetX MNXR103614 Closed in the default model.

5. MAR09483, EC 3.4.21.59
   2 H2O + kinetensin → kinetensin 1-3 + kinetensin 4-8 + leucine  (extracellular)
   Genes: TPSD1 or TPSAB1 or TPSB2
   Evidence: PMID 1800960 Closed in the default model.

6. MAR09801, EC 2.7.1.81
   GTP + L-hydroxylysine ⇌ GDP + 5-Phosphonooxy-L-lysine  (cytosol)
   Genes: HYKK
   KEGG R03378; MetaNetX MNXR100675

7. MAR09807, EC 4.2.3.134
   H2O + 5-Phosphonooxy-L-lysine → 2-aminoadipate 6-semialdehyde + H+ + NH3 + Pi  (cytosol)
   Genes: PHYKPL
   KEGG R10270; MetaNetX MNXR95619

8. MAR09556, EC 3.2.1.23
   H2O + lactose-6-phosphate → lactose + Pi  (extracellular)
   Genes: LCT and GLB1L and GLB1 and TMPPE
   Evidence: PMID 3109378
   KEGG R01679; MetaNetX MNXR105332 Closed in the default model.

9. MAR09561
   H2O + retinyl palmitate → H+ + palmitate + retinol  (extracellular)
   Genes: CLPS
   Evidence: PMID 10769148, 8017323
   KEGG R02368; MetaNetX MNXR125123

10. MAR09571, EC 2.3.2.2
   gamma-glutamyl-beta-cyanoalanine + H2O → glutamate + H+ + L-3-cyanoalanine  (extracellular)
   Genes: GGT5 or GGT1 or GGTLC2 or GGT7 or GGT2P or GGT6 or GGTLC3
   Evidence: PMID 1968061
   KEGG R03970; MetaNetX MNXR105361 Closed in the default model.

11. MAR09572, EC 2.3.2.2
   glutamate + 2 H+ + L-3-cyanoalanine → CO2 + gamma-glutamyl-3-aminopropiononitrile + H2O  (extracellular)
   Genes: GGT5 or GGT1 or GGTLC2 or GGT7 or GGT2P or GGT6 or GGTLC3
   Evidence: PMID 1968061
   KEGG R03971; MetaNetX MNXR105362, MNXR108560 Closed in the default model.

12. Formation of Alanylalanine (MAR09798), EC 6.3.2.4
   ATP + 2 D-alanine → ADP + H+ + Pi + D-alanyl-D-alanine  (cytosol)
   Rhea 11225, 11224; KEGG R01150; MetaNetX MNXR95678 Closed in the default model.

13. Hydrolysis of Alanylalanine (MAR06861)
   H2O + D-alanyl-D-alanine → 2 alanine  (cytosol)
   Genes: CNDP2 or CNDP1
   Evidence: PMID 6993048, 4652039, 4919261, 20178671, 12473676
   MetaNetX MNXR95674 Closed in the default model.

14. MAR09488, EC 2.7.11.19
   2 [phosphorylase B] + 4 ATP → [phosphorylase A] + 4 ADP  (cytosol)
   Genes: (PHKA1 and PHKB and PHKG1) or PHKA2 or CALM2 or PHKG2 or CALM3 or CALM1
   KEGG R00076; MetaNetX MNXR106377 Closed in the default model.

15. MAR09489, EC 3.1.3.17
   [phosphorylase A] + 4 H2O → 2 [phosphorylase B] + 4 H+ + 4 Pi  (cytosol)
   KEGG R00077; MetaNetX MNXR106378 Closed in the default model.

16. MAR09493, EC 2.7.11.18
   MAM00190c + ATP → [myosin light chain]-phosphate + ADP  (cytosol)
   Genes: MYLK or MYLK2 or OBSL1 or MYLK3 or MYLK4
   KEGG R03150; MetaNetX MNXR107985 Closed in the default model.

17. MAR09494, EC 3.1.3.53
   [myosin light chain]-phosphate + H2O → MAM00190c + H+ + Pi  (cytosol)
   KEGG R03151; MetaNetX MNXR107986 Closed in the default model.

18. MAR09516, EC 3.1.3.43
   [pyruvate dehydrogenase (acetyl transferring)]-phosphate + H2O → [pyruvate dehydrogenase (acetyl transferring)] + Pi  (cytosol)
   Genes: PDP1 or PDP2
   KEGG R03450; MetaNetX MNXR108180 Closed in the default model.

19. MAR09517, EC 2.7.11.2
   [pyruvate dehydrogenase (acetyl transferring)] + ATP → [pyruvate dehydrogenase (acetyl transferring)]-phosphate + ADP + H+  (cytosol)
   Genes: PDK4 or PDK2 or PDK3 or PDK1
   KEGG R03449; MetaNetX MNXR108179 Closed in the default model.

20. MAR09577, EC 2.7.11.1, 2.7.11.8, 2.7.11.9, 2.7.11.10, 2.7.11.11, 2.7.11.12, 2.7.11.13, 2.7.11.17, 2.7.11.21, 2.7.11.22, 2.7.11.24, 2.7.11.25, 2.7.11.30, 2.7.12.1, 2.7.12.2
   [protein] + ATP → ADP + phosphoprotein  (cytosol)
   Genes: (TGFBR1 and TGFBR2) or (IKBKB and CHUK) or (TRPM7 and TRPM6) or (CSNK2A2 and CSNK2A1) or (CDK8 and CDK19) or (RAF1 and BRAF) or CAMKK1 or PRKAR2B or MAP3K14 or MAP3K9 or CDKL3 or MARK4 or CDKL5 or CAMK1G or CDK11A or DYRK4 or MAP4K3 or MAP4K5 or CLK1 or PRKCH or VRK2 or MAP2K3 or DAPK2 or TRIO or MAPK9 or EIF2AK2 or CDK14 or CAMK2B or RIOK2 or CDK17 or WNK1 or HIPK2 or PKN2 or MAP2K4 or SLK or PRKCQ or CDK13 or PRKCZ or ROCK1 or MAST4 or MAPK6 or TESK2 or CSNK2A2 or CAMK2A or MAP4K4 or RPS6KA2 or MYO3B or PRKACA or RPS6KA6 or SPEG or MARK2 or STK10 or MAP3K13 or NUAK1 or MARK3 or MAP2K7 or PAK3 or ARAF or MKNK1 or MOK or STK17B or ULK2 or MAP3K4 or MAST2 or EIF2AK1 or NLK or AURKA or MAPKAPK5 or IRAK3 or MAP3K20 or MAP3K1 or MYO3A or SRPK1 or CDC7 or MAST3 or MKNK2 or MAPK1 or CDKL1 or VRK1 or RPS6KA5 or SGK2 or STK4 or CSNK2A1 or PAK5 or RIOK3 or PIM2 or CDK16 or STK24 or MAPK3 or SGK3 or RIPK2 or STK3 or MAP4K1 or DMPK or VRK3 or AURKC or DYRK1B or AKT2 or PRKD2 or MAST1 or CDK6 or PRKAG2 or LIMK1 or TESK1 or MAPK8 or BMPR1A or MAP3K8 or RPS6KB1 or PRKAR1A or MAP2K6 or MAPK10 or HIPK3 or CAMKK2 or MAK or MAPK14 or STK38 or CILK1 or PRP4K or TTK or CERT1 or CLK4 or CSNK1A1 or PRKAR2A or NEK11 or MAPKAPK3 or ACVR2B or NEK4 or ACVR1 or STK16 or PASK or STK25 or PRKD3 or AAK1 or MARK1 or AKT3 or CDK18 or NEK2 or RPS6KA1 or STK11 or SGK1 or NEK6 or NEK9 or MASTL or ACVR2A or CIT or PKN1 or CDK2 or ACVR1C or RIOK1 or GTF2F1 or STK35 or WNK4 or PRKCG or MAP2K2 or DYRK2 or PKMYT1 or EIF2AK4 or RIPK3 or PRKCSH or STK33 or PAK4 or MAP3K10 or PNCK or LATS1 or PRKAB2 or PRKAA1 or DSTYK or DCLK1 or CSNK1G2 or CDK7 or IRAK2 or CAMK1 or ROCK2 or ERN2 or STK26 or TAOK3 or SRPK2 or MAP3K7 or AMHR2 or CDK4 or ACVR1B or NEK3 or RPS6KC1 or CDK9 or PIM1 or RIPK1 or NEK1 or MAP2K5 or PAK6 or CDK15 or PRKG2 or BMPR1B or BMP2K or CDKL2 or ACVRL1 or MAP3K12 or TSSK4 or ULK3 or PDPK1 or MINK1 or CSNK1D or MAPK4 or HUNK or AKT1 or PLK4 or MAP3K6 or PRKACB or DYRK3 or MAP3K21 or CDC42BPA or CAMK2D or PLK2 or MYLK4 or TLK2 or CASK or TAF1 or PSKH2 or CAMK2G or PAK1 or ATM or CHEK1 or TAOK2 or LATS2 or CSNK1G3 or NEK7 or UHMK1 or CAMK4 or STK32B or PRKCA or LRRK1 or TNIK or TTN or CDK20 or MAPK13 or BUB1B or SMG1 or DYRK1A or PINK1 or PSKH1 or KALRN or PKN3 or BRSK1 or TAOK1 or SIK3 or NEK8 or RPS6KA4 or PRKAA2 or TSSK3 or MAPKAPK2 or HIPK1 or STK36 or NUAK2 or PRKCI or SNRK or PRKCD or STK17A or CDK5 or FASTK or PRKACG or WNK2 or MELK or STK32C or ILK or WEE1 or MAPK7 or PRKCB or PLK1 or CDK12 or DAPK3 or ULK4 or MAP4K2 or PBK or MLKL or MAP2K1 or CSNK1G1 or STK32A or BUB1 or MAP3K2 or SIK2 or CDK1 or DCLK2 or PRKCE or CDC42BPG or EIF2AK3 or TP53RK or MOS or OXSR1 or MAP3K11 or PLK3 or BRSK2 or ATR or RPS6KB2 or CLK2 or ULK1 or RPS6KA3 or TSSK6 or ERN1 or GAK or AURKB or CLK3 or CSNK1A1L or PAK2 or MAP3K15 or MAPK15 or LMTK1 or LIMK2 or CAMK1D or RIPK4 or TBK1 or CHEK2 or PRKX or IRAK1 or PRKD1 or SRPK3 or CDK10 or MAPK11 or PRKG1 or BCR or MAPK12 or PRKAR1B or SBK1 or LRRK2 or STK31 or PIK3R4 or WNK3 or DAPK1 or NEK5 or MAP3K5 or IRAK4 or PIM3 or TLK1 or STK39 or CDC42BPB or MAP3K3 or BMPR2 or WHR1 or CSNK2B or CDKL4 or TSSK2 or STK38L or TSSK1B or CSNK1E or WEE2 or CDK11B or CDK3 or PRKDC or IKBKE
   KEGG R00162; MetaNetX MNXR106414 Closed in the default model.

21. MAR09578, EC 3.1.3.16
   H2O + phosphoprotein → [protein] + H+ + Pi  (cytosol)
   Genes: (PPP3CA and PPP3R1) or (PPP2R1A and PPP2CA) or (PPP2CB and PPP2R1A and PPP2R2A) or PPP5C or PHLPP2 or CTDP1 or PPP2R3A or PPP2R2C or DUSP13B or DUSP12 or PHLPP1 or SSH1 or PPEF1 or PPM1F or CDKN3 or PPM1A or PPP3CB or DUSP3 or PTPMT1 or DUSP16 or EPM2A or DUSP22 or PPM1G or PPP6C or PPP1R3C or DUSP1 or DUSP4 or PPP3CC or RPAP2 or STYXL1 or DUSP9 or PPP1R1B or ILKAP or DUSP26 or PPP1R1A or PPP2R1B or PPM1B or DUSP5 or DUSP6 or SSH2 or DUSP10 or DUSP11 or CTDSP1 or CTDSPL or DUSP15 or PPP4C or PPP1R3A or PPEF2 or PPP2R2B or DUSP2 or DUSP23 or SSU72 or DUSP19 or PPM1K or DUSP7 or PPM1M or UBLCP1 or DUSP18 or PPP2R3B or PPM1D or PPP1CA or SSH3 or PPM1E or CTDSP2 or PPP1R2 or DUSP8 or PPP1CC or PPP3R2 or DUSP28 or DUSP29 or DUSP21 or STYXL2 or PPP1CB or PGAM5 or DUSP14
   KEGG R00164; MetaNetX MNXR106415 Closed in the default model.